P.putidaF1_draft.xml (federatedcloud/DouglasMetabolicModels): Cysteine Metabolism
Organism: an organism or community that the file does not name
4 reactions and 4 genes.

- Acetyl CoA + L Serine <=> O Acetyl L serine + CoA in the cytosol. serine O acetyltransferase (EC 2.3.1.30), encoded by Pput_0870.
- O Acetyl L serine + Hydrogen sulfide => Acetate + L Cysteine + H in the cytosol. cysteine synthase (EC 2.5.1.47, 2.5.1.65), encoded by Pput_1318 or Pput_4064.
- ATP + L Cysteine + tRNA Cys R => AMP + L Cysteinyl tRNA Cys + Diphosphate in the cytosol. Cysteinyl tRNA synthetase (EC 6.1.1.16), encoded by Pput_2786.
- O Acetyl L serine + Thiosulfate => Acetate + S Sulfo L cysteine in the cytosol. cysteine synthase S sulfo L cysteine, encoded by Pput_4064.